A KEGG organism pathway
Organism: Streptomyces sp. HP-A2021 (Prokaryotes > Bacteria > Actinomycetota > Streptomyces)
Derived from the reference map by orthology, which does not show that the pathway is active here.
Only part of this genome's gene assignments is listed here.

Reaction sequence 1 (genes listed for only part of it)
(1) alpha-D-Glucose => alpha-D-Glucose 6-phosphate. ATP + alpha-D-Glucose <=> ADP + alpha-D-Glucose 6-phosphate (R01786, EC 2.7.1.2). Catalysed by glucokinase: MQE23_24650. Alternatively: Polyphosphate + alpha-D-Glucose <=> Polyphosphate + alpha-D-Glucose 6-phosphate (R02189, EC 2.7.1.63). Catalysed by polyphosphate glucokinase: MQE23_16090.
(2) alpha-D-Glucose 6-phosphate <=> D-Fructose 6-phosphate (R13199, EC 5.3.1.9). Catalysed by glucose-6-phosphate isomerase: pgi (MQE23_07845), pgi (MQE23_33555).
(3) D-Fructose 6-phosphate => D-Fructose 1,6-bisphosphate. Reaction R00756 or R05805.
(4) D-Fructose 1,6-bisphosphate <=> Glycerone phosphate + D-Glyceraldehyde 3-phosphate. Reaction R01068.
(5) Glycerone phosphate <=> D-Glyceraldehyde 3-phosphate. D-Glyceraldehyde 3-phosphate <=> Glycerone phosphate (R01015, EC 5.3.1.1). Catalysed by triosephosphate isomerase (TIM): tpiA (MQE23_33535).
(6) D-Glyceraldehyde 3-phosphate <=> 3-Phospho-D-glyceroyl phosphate. D-Glyceraldehyde 3-phosphate + Orthophosphate + NAD+ <=> 3-Phospho-D-glyceroyl phosphate + NADH + H+ (R01061, EC 1.2.1.12). Catalysed by glyceraldehyde 3-phosphate dehydrogenase (phosphorylating): gap (MQE23_40985).
(7) 3-Phospho-D-glyceroyl phosphate <=> 3-Phospho-D-glycerate. Reaction R01512.
(8) 3-Phospho-D-glycerate <=> 2-Phospho-D-glycerate. Reaction R01518.
(9) 2-Phospho-D-glycerate <=> Phosphoenolpyruvate. Reaction R00658.
(10) Phosphoenolpyruvate => Pyruvate. ATP + Pyruvate <=> ADP + Phosphoenolpyruvate (R00200, EC 2.7.1.40). Catalysed by pyruvate kinase: pyk (MQE23_14305), pyk (MQE23_33065).

Reaction sequence 2
(1) Pyruvate + Thiamin diphosphate => 2-(alpha-Hydroxyethyl)thiamine diphosphate. Pyruvate + Thiamin diphosphate <=> 2-(alpha-Hydroxyethyl)thiamine diphosphate + CO2 (R00014, EC 1.2.4.1). Catalysed by pyruvate dehydrogenase E1 component: aceE (MQE23_30960), aceE (MQE23_32105).
(2) 2-(alpha-Hydroxyethyl)thiamine diphosphate + Enzyme N6-(lipoyl)lysine <=> [Dihydrolipoyllysine-residue acetyltransferase] S-acetyldihydrolipoyllysine + Thiamin diphosphate (R03270, EC 1.2.4.1). Catalysed by pyruvate dehydrogenase E1 component: aceE.
(3) [Dihydrolipoyllysine-residue acetyltransferase] S-acetyldihydrolipoyllysine <=> Acetyl-CoA + Enzyme N6-(dihydrolipoyl)lysine. Acetyl-CoA + Enzyme N6-(dihydrolipoyl)lysine <=> CoA + [Dihydrolipoyllysine-residue acetyltransferase] S-acetyldihydrolipoyllysine (R02569, EC 2.3.1.12). Catalysed by pyruvate dehydrogenase E2 component (dihydrolipoyllysine-residue acetyltransferase): sucB (MQE23_32115).
* Alternative to steps 1-3: Pyruvate => Acetyl-CoA. Pyruvate + CoA + NAD+ <=> Acetyl-CoA + CO2 + NADH + H+ (R00209, EC 1.2.1.104). Catalysed by pyruvate dehydrogenase E1 component: aceE; dihydrolipoyl dehydrogenase: lpdA (MQE23_02580), lpdA (MQE23_10730), lpdA (MQE23_32120); pyruvate dehydrogenase E2 component (dihydrolipoyllysine-residue acetyltransferase): sucB.
(4) Enzyme N6-(dihydrolipoyl)lysine <=> Enzyme N6-(lipoyl)lysine. Enzyme N6-(dihydrolipoyl)lysine + NAD+ <=> Enzyme N6-(lipoyl)lysine + NADH + H+ (R07618, EC 1.8.1.4). Catalysed by dihydrolipoyl dehydrogenase: lpdA.

Further reactions
* D-Fructose 1,6-bisphosphate => D-Fructose 6-phosphate. D-Fructose 1,6-bisphosphate + H2O <=> D-Fructose 6-phosphate + Orthophosphate (R00762, EC 3.1.3.11). Catalysed by fructose-1,6-bisphosphatase II: glpX (MQE23_16120).
* beta-D-Glucose => beta-D-Glucose 6-phosphate. ATP + beta-D-Glucose <=> ADP + beta-D-Glucose 6-phosphate (R01600, EC 2.7.1.2). Catalysed by glucokinase: MQE23_24650.
* beta-D-Glucose => beta-D-Glucose 6-phosphate. Polyphosphate + beta-D-Glucose <=> Polyphosphate + beta-D-Glucose 6-phosphate (R02187, EC 2.7.1.63). Catalysed by polyphosphate glucokinase: MQE23_16090.
* alpha-D-Glucose 6-phosphate <=> beta-D-Glucose 6-phosphate (R02739, EC 5.3.1.9). Catalysed by glucose-6-phosphate isomerase: pgi.
* alpha-D-Glucose 6-phosphate <=> beta-D-Fructose 6-phosphate (R02740, EC 5.3.1.9). Catalysed by glucose-6-phosphate isomerase: pgi.
* Pyruvate <=> Phosphoenolpyruvate. ATP + Pyruvate + Orthophosphate <=> AMP + Phosphoenolpyruvate + Diphosphate (R00206, EC 2.7.9.1). Catalysed by pyruvate, orthophosphate dikinase: ppdK (MQE23_30260).
* Acetaldehyde <=> Acetate. Acetaldehyde + NAD+ + H2O <=> Acetate + NADH + H+ (R00710, EC 1.2.1.3). Catalysed by aldehyde dehydrogenase (NAD+): MQE23_31275, MQE23_34975.
* D-Glucose 1-phosphate <=> alpha-D-Glucose 6-phosphate (R00959, EC 5.4.2.2). Catalysed by phosphoglucomutase: pgm (MQE23_01005).

This pathway is Glycolysis / Gluconeogenesis - Streptomyces sp. HP-A2021.
KEGG pathway sthp00010
Class: Metabolism > Carbohydrate metabolism

Modules complete in this genome
* Gluconeogenesis, oxaloacetate => fructose-6P (M00003)
* Glycolysis (Embden-Meyerhof pathway), glucose => pyruvate (M00001)
* Pyruvate oxidation, pyruvate => acetyl-CoA (M00307)
